One subsystem of Path2Models BMID000000142211, a genome-scale metabolic model of Synechocystis sp. PCC 6803: 2 reactions and 1 gene.
The model assigns no subsystems; reactions are grouped by the KEGG pathway of their KEGG reaction, so a group may be only a fragment of its pathway. Arrows are two-way because the pipeline did not curate directions.

reaction | equation | compartment | EC | gene rule | PMID
1-hydroxymethylnaphthalene:NAD+ oxidoreductase | H(+) + NADH(2-) + 1-naphthaldehyde <=> (1-naphthyl)methanol + NAD(+) | intracellular | 1.1.1.1 | SYNGTS_0589 | -
(2-naphthyl)methanol:NAD+ oxidoreductase | H(+) + NADH(2-) + 2-naphthaldehyde <=> (2-naphthyl)methanol + NAD(+) | intracellular | 1.1.1.1, 1.1.1.90 | SYNGTS_0589 | -

Subsystem: Naphthalene degradation